AGORA 1.03 Blautia wexlerae DSM 19850: Pentose and glucuronate interconversions
Organism: Blautia wexlerae DSM 19850
9 reactions and 14 genes.

reaction | equation | compartment | EC | gene rule | PMID
ABTOXy: L-arabinitol:NADP oxidoreductase | L-arabinitol + NADP+ <=> L-arabinose + H+ + NADPH | cytosol | - | g.207068.CDS.666 | -
ARAI: L-arabinose isomerase | L-arabinose <=> L-Ribulose | cytosol | 5.3.1.4, 5.3.1.5 | g.207068.CDS.3616 | -
DRIBI: D ribose aldose ketose isomerase | D-ribose <=> D-ribulose | cytosol | - | g.207068.CDS.2377 | -
LCARR: lacaldehyde reductase (R-propane-1,2-diol forming) | H+ + (R)-lactaldehyde + NADH <=> (R)-propane-1,2-diol + NAD+ | cytosol | 1.1.1.77 | g.207068.CDS.1408 | -
MANAO: Mannonate oxidoreductase | D-Mannonate + NAD+ <=> D-Fructuronate + H+ + NADH | cytosol | 1.1.1.57 | g.207068.CDS.2727 | -
RB5PE: L-ribulose-5-phosphate 3-epimerase | L-Ribulose 5-phosphate <=> L-Xylulose 5-phosphate | cytosol | - | g.207068.CDS.2943 | -
RBP4E: L-ribulose-phosphate 4-epimerase | L-Ribulose 5-phosphate <=> D-xylulose 5-phosphate(2-) | cytosol | 5.1.3.4 | (g.207068.CDS.2694 or g.207068.CDS.2654 or g.207068.CDS.1881) or g.207068.CDS.2557 | -
RMK2: Rhamnulokinase | ATP + L-xylulose <=> ADP + H+ + L-Xylulose 1-phosphate | cytosol | - | g.207068.CDS.3746 or g.207068.CDS.549 or g.207068.CDS.863 | -
XYLI1: xylose isomerase | aldehydo-D-xylose <=> D-xylulose | cytosol | 5.3.1.5 | g.207068.CDS.2074 | -